One subsystem of Gramella_0 (cgj-tang/MAMBO_MCMC_run), a genome-scale metabolic model of Christiangramia forsetii KT0803: 9 reactions and 8 genes.
The model file names no subsystems; reactions are grouped by the subsystem or pathway that their identifiers have in BiGG, VMH, KEGG or MetaCyc, so a group may be only a fragment of its pathway.

1. sn-Glycero-3-phosphocholine glycerophosphohydrolase, EC 3.1.4.2, 3.1.4.46
   H2O + Glycerophosphocholine => H+ + Glycerol-3-phosphate + Choline  (cytosol_0)
   Genes: (fig|411154.11.peg.3076) or (fig|411154.11.peg.3505)

2. sn-Glycerol-3-phosphate:NADP+ 2-oxidoreductase, EC 1.1.1.94
   NADP + Glycerol-3-phosphate <=> NADPH + H+ + Glycerone-phosphate  (cytosol_0)
   Genes: (fig|411154.11.peg.3306) or (fig|411154.11.peg.3306)

3. sn-Glycerol-3-phosphate:NAD+ 2-oxidoreductase, EC 1.1.1.8, 1.1.1.94
   NAD + Glycerol-3-phosphate <=> NADH + H+ + Glycerone-phosphate  (cytosol_0)
   Genes: (fig|411154.11.peg.3306) or (fig|411154.11.peg.3306)

4. ATP:choline phosphotransferase, EC 2.7.1.32
   ATP + Choline <=> ADP + H+ + Phosphocholine  (cytosol_0)
   Genes: fig|411154.11.peg.2867

5. Phosphatidylcholine:sterol O-acyltransferase, EC 2.3.1.43
   Sterol + Lecithin <=> 2-Lysolecithin + Steryl ester  (cytosol_0)
   Genes: fig|411154.11.peg.3433

6. CTP:ethanolamine-phosphate cytidylyltransferase, EC 2.7.7.14
   CTP + Phosphoethanolamine <=> PPi + CDPethanolamine  (cytosol_0)
   Genes: fig|411154.11.peg.3308

7. sn-Glycero-3-phosphoethanolamine glycerophosphohydrolase, EC 3.1.4.2, 3.1.4.46
   H2O + Glycerophosphoethanolamine => H+ + Glycerol-3-phosphate + Aminoethanol  (cytosol_0)
   Genes: (fig|411154.11.peg.3505) or (fig|411154.11.peg.3076)

8. ethanolamine ammonia lyase acetaldehyde forming, EC 4.3.1.7
   Aminoethanol => NH3 + Acetaldehyde  (cytosol_0)
   Genes: fig|411154.11.peg.1052

9. Geranylgeranyl diphosphate sn 3 O geranylgeranylglycerol 1 phosphate geranylgeranyltransferase, EC 2.5.1.42
   Geranylgeranyl diphosphate + sn-3-O-(Geranylgeranyl)glycerol 1-phosphate <=> PPi + H+ + 2,3-Bis-O-(geranylgeranyl)glycerol 1-phosphate  (cytosol_0)
   Genes: fig|411154.11.peg.3494

Subsystem: Glycerophospholipid metabolism